methylglyoxal degradation VI in Nostoc punctiforme
Subsystem of Nostoc-punctiforme (paromita98/RECONSTRUCTION-OF-GENOME-SCALE-METABOLIC-MODEL), a genome-scale metabolic model of Nostoc punctiforme. It holds 3 reactions and 4 genes.

reaction | equation | compartment | EC | gene rule | PMID
(R)-Lactaldehyde:NAD+ 2-oxidoreductase | H2O + NAD + D-Lactaldehyde → 2 H+ + NADH + D-Lactate | cytosol | 1.2.1.47 | NC_010628_1_1438448_1439881 or NC_010628_1_5750450_5749086 | -
(R)-Lactate:ferricytochrome-c 2-oxidoreductase | 2 Cytochrome c3+ + D-Lactate → 2 H+ + Pyruvate + 2 Cytochrome c2+ | cytosol | 1.1.2.4 | NC_010628_1_7580024_7578573 | -
(R)-Lactaldehyde:NAD+ oxidoreductase | NAD + D-Lactaldehyde ⇌ H+ + NADH + 2-Oxopropanal | cytosol | 1.1.1.21, 1.1.1.139 | NC_010628_1_2990710_2989949 | -

Genes: NC_010628_1_7580024_7578573, NC_010628_1_1438448_1439881, NC_010628_1_5750450_5749086, NC_010628_1_2990710_2989949